One subsystem of KBase model GCF_000010825.1, a genome-scale metabolic model of Acetobacter pasteurianus IFO 3283-01: 5 reactions and 8 genes.
The model file names no subsystems; reactions are grouped by the subsystem or pathway that their identifiers have in BiGG, VMH, KEGG or MetaCyc, so a group may be only a fragment of its pathway.

- S-Adenosyl-L-methionine + S + Dethiobiotin → L-Methionine + H+ + BIOT + 5'-Deoxyadenosine in the cytosol. Biotin synthase (EC 2.8.1.6), encoded by APA01_RS05855.
- NADH + H+ + 2-C-methyl-D-erythritol2-4-cyclodiphosphate → H2O + NAD + 1-Hydroxy-2-methyl-2-butenyl 4-diphosphate in the cytosol. 2C-methyl-D-erythritol 2,4 cyclodiphosphate dehydratase, encoded by APA01_RS05710.
- ATP + L-Tyrosine + L-Cysteine + 1-deoxy-D-xylulose5-phosphate → H2O + CO2 + PPi + AMP + L-Alanine + 2 H+ + 4-Methyl-5--2-phosphoethyl-thiazole + 4-Hydroxy-benzylalcohol in the cytosol. thiazole phosphate synthesis, encoded by APA01_RS03110 and APA01_RS13205 and APA01_RS05560 and APA01_RS05565 and APA01_RS13200.
- S-Adenosyl-L-methionine + 2 H+ + Cobalt-precorrin 2 ⇌ S-Adenosyl-homocysteine + Cobalt-precorrin 3 in the cytosol. Cobalt-precorrin-2 C(20)-methyltransferase (EC 2.1.1.151), encoded by APA01_RS07355.
- S-Adenosyl-L-methionine + 2-Demethylmenaquinone 8 → S-Adenosyl-homocysteine + H+ + Menaquinone 8 in the cytosol. S-adenosylmethione:2-demethylmenaquinone methyltransferase, no gene assigned.

Genes: APA01_RS05855, APA01_RS05710, APA01_RS03110, APA01_RS13205, APA01_RS05560, APA01_RS05565, APA01_RS13200, APA01_RS07355

Subsystem: Cofactor and Prosthetic Group Biosynthesis